Amino Acid Metabolism in an organism or community that the file does not name
Subsystem of lane122s000600_bin.3.p (franciscozorrilla/soil_auxo), a genome-scale metabolic model of an organism or community that the file does not name. It holds 5 reactions and 2 genes.
The model file names no subsystems; reactions are grouped by the subsystem or pathway that their identifiers have in BiGG, VMH, KEGG or MetaCyc, so a group may be only a fragment of its pathway.

1. Acetolactate synthase (ACLS_b), EC 2.2.1.6
   (S)-2-Acetolactate + Thiamine diphosphate <-> Hydroxy ethyl Thiamin diphosphate + Pyruvate  (cytosol)

2. Acetyldiaminopimelate transaminase (ADPTA)
   2-Oxoglutarate + N6 Acetyl LL 2 6 diaminoheptanedioate + H+ <-> N Acetyl L 2 amino 6 oxopimelate + L-Glutamate  (cytosol)

3. L-alanine dehydrogenase (ALAD_L), EC 1.4.1.1
   L-Alanine + H2O + NAD+ -> H+ + NADH + Ammonium + Pyruvate  (cytosol)
   Genes: NODE_47_length_8435_cov_2_596076_9

4. Carboxyspermidine dehydrogenase (CSPMDDH), EC 1.5.1.43
   L-Aspartate 4-semialdehyde + H+ + NADPH + Putrescine -> Carboxyspermidine + H2O + NADP+  (cytosol)
   Genes: NODE_454_length_2131_cov_1_794060_1

5. Carboxynorspermidine decarboxylase (CSPMDDC), EC 4.1.1.96
   Carboxyspermidine + H+ -> CO2 + Spermidine  (cytosol)

Genes: NODE_47_length_8435_cov_2_596076_9, NODE_454_length_2131_cov_1_794060_1